One subsystem of 1009464.3 (emmamglass/bacterialvaginosis_interactions), a genome-scale metabolic model of Gardnerella vaginalis HMP9231: 15 reactions and 18 genes.
The model file names no subsystems; reactions are grouped by the subsystem or pathway that their identifiers have in BiGG, VMH, KEGG or MetaCyc, so a group may be only a fragment of its pathway.
Identifiers like gvh:HMPREF9231_1204 are KEGG genes, often of other species, which seem to stand in for this genome's matching genes.

1. 5'-methylthioadenosine nucleosidase, EC 3.2.2.16, 3.2.2.9
   5-Methylthioadenosine + H2O <-> 5-Methylthio-D-ribose + Adenine  (cytosol)
   Genes: gvh:HMPREF9231_1204 or gvh:HMPREF9231_1176

2. S-Adenosyl-L-homocysteine homocysteinylribohydrolase, EC 3.2.2.9
   H2O + S-Adenosyl-homocysteine <-> S-Ribosylhomocysteine + Adenine  (cytosol)
   Genes: gvh:HMPREF9231_1204 or gvh:HMPREF9231_1176

3. S-(5-deoxy-D-ribos-5-yl)-L-homocysteine homocysteine-lyase[(4S)-4,5-dihydroxypentan-2,3-dione-forming], EC 4.4.1.21
   S-Ribosylhomocysteine -> N-(3-Oxododecanoyl)homoserine lactone + Homocysteine  (cytosol)
   Genes: gvg:HMPREF0421_20913

4. ADENOSYLHOMOCYSTEINASE-RXN, EC 3.3.1.1
   H2O + S-Adenosyl-homocysteine <-> Homocysteine + Adenosine  (cytosol)
   Genes: gvh:HMPREF9231_1173

5. 5-Methyltetrahydropteroyltriglutamate---Homocysteine S-Methyltransferase, EC 2.1.1.14
   5-Methyltetrahydropteroyltri-L-glutamate + Homocysteine -> Tetrahydropteroyltri-L-glutamate + L-Methionine  (cytosol)
   Genes: gvh:HMPREF9231_0819

6. Methionine Adenosyltransferase, EC 2.5.1.6
   L-Methionine + H2O + ATP -> S-Adenosyl-L-methionine + Phosphate + PPi + H+  (cytosol)
   Genes: geq:CG018_04705 or gvh:HMPREF9231_0802

7. DNA (cytosine-5-)-methyltransferase, EC 2.1.1.37
   DNA cytosine + S-Adenosyl-L-methionine <-> S-Adenosyl-homocysteine + DNA 5-methylcytosine + H+  (cytosol)
   Genes: gvh:HMPREF9231_1365 or ank:AnaeK_3948

8. 5-Methyltetrahydrofolate:L-homocysteine S-methyltransferase, EC 2.1.1.13
   Homocysteine + 5-Methyltetrahydrofolate <-> L-Methionine + Tetrahydrofolate  (cytosol)
   Genes: daa:AKL17_2636

9. 3-Mercaptolactate:NAD+ oxidoreductase, EC 1.1.1.27
   3-Mercaptolactate + NAD <-> Mercaptopyruvate + NADH + H+  (cytosol)
   Genes: gvh:HMPREF9231_0845 or gvg:HMPREF0421_20527

10. CGT, EC 2.6.1.1, 2.6.1.3
   L-Glutamate + Mercaptopyruvate <-> 2-Oxoglutarate + L-Cysteine  (cytosol)
   Genes: gvh:HMPREF9231_1230

11. L-Cysteate:2-oxoglutarate aminotransferase, EC 2.6.1.1
   L-Cysteate + 2-Oxoglutarate <-> 3-Sulfopyruvate + L-Glutamate  (cytosol)
   Genes: gvh:HMPREF9231_1230

12. 3-Sulfino-L-Alanine:2-Oxoglutarate Aminotransferase, EC 2.6.1.1
   3-Sulfinoalanine + 2-Oxoglutarate <-> 3-Sulfinopyruvate + L-Glutamate  (cytosol)
   Genes: gvh:HMPREF9231_1230

13. L-Serine hydro-lyase (deaminating), EC 4.3.1.17
   L-Serine <-> Dehydroalanine + H2O  (cytosol)
   Genes: gvg:HMPREF0421_20456

14. Serine Acetyltransferase, EC 2.3.1.30
   Acetyl-CoA + L-Serine <-> CoA + O-Acetyl-L-serine  (cytosol)
   Genes: gvh:HMPREF9231_0552 or mpl:Mpal_1220

15. Cysteine Synthase, EC 2.5.1.47, 2.5.1.65
   H2S + O-Acetyl-L-serine -> Acetate + L-Cysteine  (cytosol)
   Genes: pfla:Pflav_073950 or gvh:HMPREF9231_0553

Subsystem: Cysteine and methionine metabolism